2702.453 (emmamglass/bacterialvaginosis_interactions): genome-scale metabolic model of Gardnerella vaginalis
File 2702.453.sbml in the GitHub repository emmamglass/bacterialvaginosis_interactions.

The model has 702 reactions, 740 metabolites and 368 genes. Metabolites by compartment: cytosol 668, extracellular 72.
The model file names no subsystems; reactions are grouped by the subsystem or pathway that their identifiers have in BiGG, VMH, KEGG or MetaCyc, so a group may be only a fragment of its pathway.

Subsystems (reactions, genes):
- Reactions with no subsystem: 90, 39
- Exchange and demand reactions: 73, 0
- Transport: 63, 0
- Purine metabolism: 56, 54
- Fatty acid biosynthesis: 33, 6
- Pyrimidine metabolism: 29, 35
- Cysteine and methionine metabolism: 18, 18
- Glycolysis / Gluconeogenesis: 17, 21
- Phenylalanine, tyrosine and tryptophan biosynthesis: 14, 13
- Pentose phosphate pathway: 13, 20
- Glycine, serine and threonine metabolism: 12, 13
- One carbon pool by folate: 12, 8
- Arginine and proline metabolism: 12, 10
- Amino sugar and nucleotide sugar metabolism: 11, 8
- Pantothenate and CoA biosynthesis: 10, 6
- Folate biosynthesis: 10, 5
- Alanine, aspartate and glutamate metabolism: 10, 13
- Starch and sucrose metabolism: 9, 13
- Phenylalanine metabolism: 9, 12
- Terpenoid backbone biosynthesis: 9, 6
- Nicotinate and nicotinamide metabolism: 8, 12
- Porphyrin and chlorophyll metabolism: 8, 11
- Peptidoglycan biosynthesis: 8, 6
- Glycerophospholipid metabolism: 8, 7
- Thiamine metabolism: 7, 5
- Drug metabolism - other enzymes: 6, 6
- Glycerolipid metabolism: 5, 7
- Riboflavin metabolism: 5, 4
- Sphingolipid metabolism: 5, 2
- Vitamin B6 metabolism: 5, 3
- Lysine biosynthesis: 4, 7
- Valine, leucine and isoleucine degradation: 4, 3
- Selenocompound metabolism: 4, 10
- Streptomycin biosynthesis: 4, 4
- Propanoate metabolism: 4, 4
- Pyruvate metabolism: 4, 4
- Glyoxylate and dicarboxylate metabolism: 3, 3
- Tyrosine metabolism: 3, 3
- D-Glutamine and D-glutamate metabolism: 3, 3
- Citrate cycle (TCA cycle): 3, 4
- Carbon fixation in photosynthetic organisms: 3, 5
- Galactose metabolism: 3, 5
- Methane metabolism: 3, 3
- Taurine and hypotaurine metabolism: 3, 2
- Valine, leucine and isoleucine biosynthesis: 3, 3
- Chloroalkane and chloroalkene degradation: 3, 3
- Fructose and mannose metabolism: 3, 3
- Cyanoamino acid metabolism: 2, 1
- D-Alanine metabolism: 2, 4
- Pentose and glucuronate interconversions: 2, 2
- Aminoacyl-tRNA biosynthesis: 2, 4
- Fatty Acid Degradation: 2, 2
- Nitrogen metabolism: 2, 5
- Biotin metabolism: 2, 2
- Tryptophan metabolism: 2, 3
- Sulfur metabolism: 2, 1
- Inositol phosphate metabolism: 2, 1
- Ubiquinone and other terpenoid-quinone biosynthesis: 2, 3
- Glutathione metabolism: 2, 1
- Naphthalene degradation: 2, 1
- fructoselysine and psicoselysine degradation: 2, 0
- Carotenoid biosynthesis: 2, 0
- hypotaurine degradation: 2, 0
- pyoverdine I biosynthesis: 2, 0
- archaetidylserine and archaetidylethanolamine biosynthesis: 2, 0
- Phenylpropanoid biosynthesis: 1, 1
- Synthesis and degradation of ketone bodies: 1, 1
- Glycosphingolipid biosynthesis - ganglio series: 1, 1
- Fatty acid elongation: 1, 1
- Steroid hormone biosynthesis: 1, 1
- Butirosin and neomycin biosynthesis: 1, 2
- superpathway of seleno-compound metabolism: 1, 2
- Styrene degradation: 1, 2
- Aminobenzoate degradation: 1, 2
- ribose phosphorylation: 1, 1
- enterobacterial common antigen biosynthesis: 1, 1
- Chlorocyclohexane and chlorobenzene degradation: 1, 1
- Limonene and pinene degradation: 1, 1
- Caprolactam degradation: 1, 1
- Benzoate degradation: 1, 1
- Histidine metabolism: 1, 1
- cyanate degradation: 1, 1
- Butanoate metabolism: 1, 1
- N-Glycan biosynthesis: 1, 1
- molybdenum cofactor biosynthesis: 1, 2
- Lipopolysaccharide biosynthesis: 1, 1
- Biosynthesis of ansamycins: 1, 2
- phosphopantothenate biosynthesis III (archaebacteria): 1, 0
- indole-3-acetate degradation: 1, 0
- beta-Alanine metabolism: 1, 0
- poly(ribitol phosphate) wall teichoic acid biosynthesis I (B. subtilis): 1, 0
- L-proline biosynthesis II (from arginine): 1, 0
- L-methionine biosynthesis IV (archaea): 1, 0
- cellulose degradation I (cellulosome): 1, 0
- superpathway of phospholipid biosynthesis I (bacteria): 1, 0
- hydrogen production I: 1, 0
- nitrogen fixation I (ferredoxin): 1, 0
- 1,3-propanediol biosynthesis (engineered): 1, 0
- iron reduction and absorption: 1, 0

Biomass reaction Biomass Reaction: 0.4 Protein biosynthesis + 0.15 RNA transcription + 0.05 DNA replication + 0.05 Lipid + 0.2 Cell Wall polymer + 0.2 Cofactor Pool + 20 H2O + 20 ATP => Biomass + 20 ADP + 20 Phosphate